Path2Models BMID000000141422: Sesquiterpenoid and triterpenoid biosynthesis
Organism: Acidovorax ebreus (strain TPSY)
3 reactions and 2 genes.
The model assigns no subsystems; reactions are grouped by the KEGG pathway of their KEGG reaction, so a group may be only a fragment of its pathway. Arrows are two-way because the pipeline did not curate directions.

1. farnesyl-diphosphate:farnesyl-diphosphate farnesyltransferase, EC 2.5.1.-, 2.5.1.103, 2.5.1.21, 2.5.1.96
   2 Farnesyl diphosphate ⇌ diphosphate(3-) + presqualene diphosphate  (intracellular)
   Genes: MetaCyc_GHOO_1137_MONOMER or MetaCyc_GHOO_1140_MONOMER

2. presqualene-diphosphate diphosphate-lyase (reducing, squalene-forming), EC 1.3.1.-, 1.3.1.96, 2.5.1.21
   H(+) + presqualene diphosphate + NADPH ⇌ diphosphate(3-) + squalene + NADP(+)  (intracellular)
   Genes: MetaCyc_GHOO_1137_MONOMER or MetaCyc_GHOO_1140_MONOMER

3. squalene,NADPH:oxygen oxidoreductase (2,3-epoxidizing), EC 1.14.13.132, 1.14.99.7
   H(+) + squalene + dioxygen + NADPH ⇌ (S)-2,3-epoxysqualene + H2O + NADP(+)  (intracellular)